KBase model GCF_000015285.1: Transport, Inner Membrane
Organism: Psychromonas ingrahamii 37
32 reactions and 56 genes.
The model file names no subsystems; reactions are grouped by the subsystem or pathway that their identifiers have in BiGG, VMH, KEGG or MetaCyc, so a group may be only a fragment of its pathway.

reaction | equation | compartment | EC | gene rule | PMID
D-xylose transport via ABC system | H2O [cytosol] + ATP [cytosol] + Xylose [extracellular space] -> ADP [cytosol] + Phosphate [cytosol] + H+ [cytosol] + Xylose [cytosol] | several | - | PING_RS14480 | -
Cob(1)alamin transport via ABC system | H2O [cytosol] + ATP [cytosol] + Cbl [extracellular space] -> ADP [cytosol] + Phosphate [cytosol] + H+ [cytosol] + Cbl [cytosol] | several | 3.6.3.33 | PING_RS17240 and PING_RS17245 and PING_RS17255 | -
D-glucosamine transport via PEP:Pyr PTS | Phosphoenolpyruvate [cytosol] + GLUM [extracellular space] <-> Pyruvate [cytosol] + D-Glucosamine phosphate [cytosol] | several | - | PING_RS12585 | -
D-fructose transport via PEP:Pyr PTS | Phosphoenolpyruvate [cytosol] + D-Fructose [extracellular space] <-> Pyruvate [cytosol] + D-fructose-1-phosphate [cytosol] | several | - | PING_RS18350 and PING_RS12585 and PING_RS18340 | -
mannitol transport via PEP:Pyr PTS | Phosphoenolpyruvate [cytosol] + D-Mannitol [extracellular space] <-> Pyruvate [cytosol] + D-mannitol-1-phosphate [cytosol] | several | - | PING_RS00510 and PING_RS12585 | -
maltose transport via PEP:Pyr PTS | Phosphoenolpyruvate [cytosol] + Maltose [extracellular space] <-> Pyruvate [cytosol] + maltose-6-phosphate [cytosol] | several | - | PING_RS02905 or PING_RS12585 | -
sucrose transport via PEP:Pyr PTS | Phosphoenolpyruvate [cytosol] + Sucrose [extracellular space] <-> Pyruvate [cytosol] + 6-Phosphosucrose [cytosol] | several | - | PING_RS12585 and PING_RS05180 | -
Galactitol transport via PEP:Pyr PTS | Phosphoenolpyruvate [cytosol] + Dulcose [extracellular space] <-> Pyruvate [cytosol] + Galactitol 1-phosphate [cytosol] | several | - | PING_RS12585 | -
N-Acetyl-D-glucosamine transport via PEP:Pyr PTS | Phosphoenolpyruvate [cytosol] + N-Acetyl-D-glucosamine [extracellular space] <-> Pyruvate [cytosol] + N-Acetyl-D-glucosamine 6-phosphate [cytosol] | several | - | PING_RS02565 and PING_RS12585 | -
arbutin transport via PEP:Pyr PTS | Phosphoenolpyruvate [cytosol] + Ursin [extracellular space] <-> Pyruvate [cytosol] + Arbutin-6P [cytosol] | several | - | PING_RS12585 | -
D-sorbitol transport via PEP:Pyr PTS | Phosphoenolpyruvate [cytosol] + Sorbitol [extracellular space] <-> Pyruvate [cytosol] + Sorbitol 6-phosphate [cytosol] | several | - | PING_RS12585 | -
D-mannose transport via PEP:Pyr PTS | Phosphoenolpyruvate [cytosol] + D-Mannose [extracellular space] <-> Pyruvate [cytosol] + D-mannose-6-phosphate [cytosol] | several | - | PING_RS12585 | -
D-glucose transport via PEP:Pyr PTS | D-Glucose [extracellular space] + Phosphoenolpyruvate [cytosol] <-> Pyruvate [cytosol] + D-glucose-6-phosphate [cytosol] | several | - | (PING_RS12590 and PING_RS10435 and PING_RS14065) or (PING_RS12590 and PING_RS14065 and PING_RS12585 and PING_RS10435) | -
trehalose transport via PEP:Pyr PTS | Phosphoenolpyruvate [cytosol] + TRHL [extracellular space] <-> Pyruvate [cytosol] + Trehalose 6-phosphate [cytosol] | several | - | PING_RS12585 and PING_RS02745 | -
ATP phosphohydrolase (glycerol-3-phosphate-importing) | H2O [cytosol] + ATP [cytosol] + Glycerol-3-phosphate [extracellular space] -> ADP [cytosol] + Phosphate [cytosol] + H+ [cytosol] + Glycerol-3-phosphate [cytosol] | several | 3.6.3.20, 7.6.2.j | (PING_RS10830 and PING_RS16335) or PING_RS10815 or (PING_RS16325 and PING_RS10825) or (PING_RS16330 and PING_RS10820 and PING_RS16315) | -
nonpolar-amino-acid-transporting ATPase | H2O [cytosol] + ATP [cytosol] + L-Methionine [extracellular space] -> ADP [cytosol] + Phosphate [cytosol] + L-Methionine [cytosol] + H+ [cytosol] | several | 3.6.3.22 | PING_RS18270 and PING_RS18265 | -
ATP phosphohydrolase (polar-amino-acid-importing) | H2O [cytosol] + ATP [cytosol] + L-Histidine [extracellular space] -> ADP [cytosol] + Phosphate [cytosol] + H+ [cytosol] + L-Histidine [cytosol] | several | 3.6.3.21 | PING_RS14600 | -
ATP phosphohydrolase (taurine-importing) | H2O [cytosol] + ATP [cytosol] + Taurine [extracellular space] -> ADP [cytosol] + Phosphate [cytosol] + H+ [cytosol] + Taurine [cytosol] | several | 3.6.3.36, 3.A.1.17.- | PING_RS00285 or PING_RS00280 | -
D-methionine transport via ABC system | H2O [cytosol] + ATP [cytosol] + D-Methionine [extracellular space] -> ADP [cytosol] + Phosphate [cytosol] + H+ [cytosol] + D-Methionine [cytosol] | several | 7.4.2.j | PING_RS18270 and PING_RS18265 | -
3-phenylpropionate transport via proton symport, reversible | H+ [extracellular space] + Phenylpropanoate [extracellular space] <-> H+ [cytosol] + Phenylpropanoate [cytosol] | several | - | PING_RS04430 | -
ATP phosphohydrolase (disaccharide-importing) | H2O [cytosol] + ATP [cytosol] + Amylotriose [extracellular space] -> ADP [cytosol] + Phosphate [cytosol] + H+ [cytosol] + Amylotriose [cytosol] | several | 3.6.3.18 | PING_RS02905 or (PING_RS10430 and PING_RS10155 and PING_RS12940) | -
Maltose-ABC transport | H2O [cytosol] + ATP [cytosol] + Maltose [extracellular space] -> ADP [cytosol] + Phosphate [cytosol] + H+ [cytosol] + Maltose [cytosol] | several | 3.6.3.18, 3.6.3.19, 3.A.1.1.- | PING_RS02905 or (PING_RS10430 and PING_RS12940) or PING_RS10155 | -
acetoacetate transport via proton symport | H+ [extracellular space] + Acetoacetate [extracellular space] <-> H+ [cytosol] + Acetoacetate [cytosol] | several | - | PING_RS19560 | -
Butyrate transport via proton symport, reversible | H+ [extracellular space] + Butyrate [extracellular space] <-> H+ [cytosol] + Butyrate [cytosol] | several | - | PING_RS19560 | -
Glycine betaine transport via ABC system | H2O [cytosol] + ATP [cytosol] + BET [extracellular space] -> ADP [cytosol] + Phosphate [cytosol] + H+ [cytosol] + BET [cytosol] | several | 3.A.1.12.- | (PING_RS03255 and PING_RS10740 and PING_RS17710) or (PING_RS03245 and PING_RS03235 and PING_RS17715 and PING_RS10730) | -
formate transport in via proton symport | Formate [extracellular space] + H+ [extracellular space] <-> Formate [cytosol] + H+ [cytosol] | several | - | PING_RS17060 | -
nonpolar-amino-acid-transporting ATPase | H2O [cytosol] + ATP [cytosol] + L-Proline [extracellular space] -> ADP [cytosol] + Phosphate [cytosol] + H+ [cytosol] + L-Proline [cytosol] | several | 3.6.3.22 | (PING_RS03255 and PING_RS10740 and PING_RS17710) or (PING_RS10730 and PING_RS03235 and PING_RS17715 and PING_RS03245) | -
monosaccharide-transporting ATPase | H2O [cytosol] + ATP [cytosol] + D-Ribose [extracellular space] -> ADP [cytosol] + Phosphate [cytosol] + H+ [cytosol] + D-Ribose [cytosol] | several | 3.6.3.17 | PING_RS01840 and PING_RS14385 and PING_RS01835 and PING_RS05885 and PING_RS14485 and PING_RS14395 and PING_RS01830 and PING_RS14390 and PING_RS01825 | -
maltohexaose transport via ABC system | H2O [cytosol] + ATP [cytosol] + Maltohexaose [extracellular space] -> ADP [cytosol] + Phosphate [cytosol] + H+ [cytosol] + Maltohexaose [cytosol] | several | - | PING_RS02905 or PING_RS10155 or (PING_RS10430 and PING_RS12940) | -
ATP phosphohydrolase (polar-amino-acid-importing) | H2O [cytosol] + ATP [cytosol] + L-Glutamine [extracellular space] -> ADP [cytosol] + Phosphate [cytosol] + L-Glutamine [cytosol] + H+ [cytosol] | several | 3.6.3.21, 7.4.2.1 | PING_RS02195 and PING_RS12535 and PING_RS07950 | -
thiamine transport via ABC system | H2O [cytosol] + ATP [cytosol] + Thiamin [extracellular space] -> ADP [cytosol] + Phosphate [cytosol] + H+ [cytosol] + Thiamin [cytosol] | several | 7.6.2.p | PING_RS02065 and PING_RS02055 and PING_RS02060 | -
manganese transport in via proton symport | Mn2+ [extracellular space] + H+ [extracellular space] -> Mn2+ [cytosol] + H+ [cytosol] | several | 2.A.55.-.- | - | -